One subsystem of EMBL GEMs Actinomyces urogenitalis DSM 15434, a genome-scale metabolic model of Actinomyces urogenitalis DSM 15434: 70 reactions and 57 genes.
The model file names no subsystems; reactions are grouped by the subsystem or pathway that their identifiers have in BiGG, VMH, KEGG or MetaCyc, so a group may be only a fragment of its pathway.

reaction | equation | compartment | EC | gene rule | PMID
Aspartate 1-decarboxylase | L-Aspartate + H+ → Beta-Alanine + CO2 | cytosol | 4.1.1.15 | panD | -
Pantothenate synthase | Beta-Alanine + ATP + (R)-Pantoate → AMP + H+ + (R)-Pantothenate + Diphosphate | cytosol | 6.3.2.1 | der or WP_081449244.1 | -
Pantothenate kinase | ATP + (R)-Pantothenate → D-4'-Phosphopantothenate + ADP + H+ | cytosol | 2.7.1.33 | coaA | -
Phosphopantothenate-cysteine ligase | D-4'-Phosphopantothenate + CTP + L-Cysteine → N-((R)-4-Phosphopantothenoyl)-L-cysteine + CMP + H+ + Diphosphate | cytosol | 6.3.2.5 | coaBC | -
Phosphopantothenoylcysteine decarboxylase | N-((R)-4-Phosphopantothenoyl)-L-cysteine + H+ → CO2 + Pantetheine 4'-phosphate | cytosol | 4.1.1.36 | coaBC | -
Pantetheine-phosphate adenylyltransferase | ATP + H+ + Pantetheine 4'-phosphate → Dephospho-CoA + Diphosphate | cytosol | 2.7.7.3 | coaD | -
Dephospho-CoA kinase | ATP + Dephospho-CoA → ADP + CoA + H+ | cytosol | 2.7.1.24 | WP_006549668.1 | -
Glutathione oxidoreductase | Oxidized glutathione + H+ + NADPH ⇌ 2 Reduced glutathione + NADP+ | cytosol | 1.8.1.7 | CYJ26_RS01430 | -
GTP cyclohydrolase I | GTP + H2O → 2-Amino-4-hydroxy-6-(erythro-1,2,3-trihydroxypropyl)dihydropteridine triphosphate + Formate + H+ | cytosol | 3.5.4.16 | folE | -
Dihydroneopterin triphosphate pyrophosphatase | 2-Amino-4-hydroxy-6-(erythro-1,2,3-trihydroxypropyl)dihydropteridine triphosphate + H2O → Dihydroneopterin monophosphate + H+ + Diphosphate | cytosol | 3.6.1.67 | WP_006548801.1 | -
Dihydroneopterin monophosphate dephosphorylase | Dihydroneopterin monophosphate + H2O → Dihydroneopterin + Phosphate | cytosol | 3.6.1.- | WP_006548801.1 | -
Dihydroneopterin aldolase reversible | Dihydroneopterin ⇌ 6-hydroxymethyl dihydropterin + Glycolaldehyde | cytosol | 4.1.2.25 | WP_006548271.1 | -
6-hydroxymethyl-dihydropterin pyrophosphokinase | 6-hydroxymethyl dihydropterin + ATP → 6-hydroxymethyl-dihydropterin pyrophosphate + AMP + H+ | cytosol | 2.7.6.3 | WP_050765637.1 | -
Dihydropteroate synthase | 4-Aminobenzoate + 6-hydroxymethyl-dihydropterin pyrophosphate → Dihydropteroate + Diphosphate | cytosol | 2.5.1.15 | WP_081449176.1 | -
Dihydrofolate synthase | ATP + Dihydropteroate + L-Glutamate → ADP + 7,8-Dihydrofolate + H+ + Phosphate | cytosol | 6.3.2.17 | WP_006548675.1 | -
Dihydrofolate reductase | 7,8-Dihydrofolate + H+ + NADPH ⇌ NADP+ + 5,6,7,8-Tetrahydrofolate | cytosol | 1.5.1.3 | CYJ26_RS08345 | -
GTP diphosphokinase | ATP + GTP → AMP + Guanosine 3'-diphosphate 5'-triphosphate + H+ | cytosol | 2.7.6.5 | CYJ26_RS00540 | -
Guanosine-5'-triphosphate,3'-diphosphate diphosphatase | Guanosine 3'-diphosphate 5'-triphosphate + H2O → H+ + Phosphate + Guanosine 3',5'-bis(diphosphate) | cytosol | 3.6.1.40 | CYJ26_RS09550 | -
Guanosine-3',5'-bis(diphosphate) 3'-diphosphatase | H2O + Guanosine 3',5'-bis(diphosphate) → GDP + Diphosphate | cytosol | 3.1.7.2 | - | -
Isochorismate synthase | Chorismate ⇌ Isochorismate | cytosol | 5.4.4.2 | - | -
2-succinyl-6-hydroxy-2,4-cyclohexadiene 1-carboxylate synthase | Isochorismate + Succinate semialdehyde-thiamin diphosphate anion → 2-Succinyl-6-hydroxy-2,4-cyclohexadiene-1-carboxylate + Pyruvate + Thiamine diphosphate | cytosol | - | WP_081449245.1 | -
O-succinylbenzoate-CoA synthase | 2-Succinyl-6-hydroxy-2,4-cyclohexadiene-1-carboxylate → H2O + O-Succinylbenzoate | cytosol | 4.2.1.113 | WP_006548968.1 | -
O-succinylbenzoate-CoA ligase | ATP + CoA + O-Succinylbenzoate → AMP + Diphosphate + O-Succinylbenzoyl-CoA | cytosol | 6.2.1.26 | WP_006548953.1 | -
Naphthoate synthase | O-Succinylbenzoyl-CoA → CoA + 1,4-Dihydroxy-2-naphthoate | cytosol | 4.1.3.36 | CYJ26_RS03910 | -
1,4-dihydroxy-2-naphthoate octaprenyltransferase | 1,4-Dihydroxy-2-naphthoate + All-trans-Octaprenyl diphosphate → 2-Demethylmenaquinone 8 + CO2 + H+ + Diphosphate | cytosol | - | WP_024036641.1 | -
1-deoxy-D-xylulose 5-phosphate synthase | Glyceraldehyde 3-phosphate + H+ + Pyruvate → CO2 + 1-deoxy-D-xylulose 5-phosphate | cytosol | 2.2.1.7 | WP_006549839.1 | -
1-deoxy-D-xylulose reductoisomerase | 1-deoxy-D-xylulose 5-phosphate + H+ + NADPH → 2-C-methyl-D-erythritol 4-phosphate + NADP+ | cytosol | 1.1.1.267 | WP_006548721.1 | -
2-C-methyl-D-erythritol 4-phosphate cytidylyltransferase | 2-C-methyl-D-erythritol 4-phosphate + CTP + H+ → 4-(cytidine 5'-diphospho)-2-C-methyl-D-erythritol + Diphosphate | cytosol | 2.7.7.60 | CYJ26_RS07095 | -
4-(cytidine 5'-diphospho)-2-C-methyl-D-erythritol kinase | 4-(cytidine 5'-diphospho)-2-C-methyl-D-erythritol + ATP → 2-phospho-4-(cytidine 5'-diphospho)-2-C-methyl-D-erythritol + ADP + H+ | cytosol | 2.7.1.148 | WP_006548845.1 | -
2-C-methyl-D-erythritol 2,4-cyclodiphosphate synthase | 2-phospho-4-(cytidine 5'-diphospho)-2-C-methyl-D-erythritol → 2-C-methyl-D-erythritol 2,4-cyclodiphosphate + CMP | cytosol | 4.6.1.12 | ispF | -
2C-methyl-D-erythritol 2,4 cyclodiphosphate dehydratase | 2-C-methyl-D-erythritol 2,4-cyclodiphosphate + NADH → 1-hydroxy-2-methyl-2-(E)-butenyl 4-diphosphate + H2O + NAD+ | cytosol | - | WP_040319541.1 | -
1-hydroxy-2-methyl-2-(E)-butenyl 4-diphosphate reductase (dmpp) | H+ + 1-hydroxy-2-methyl-2-(E)-butenyl 4-diphosphate + NADH → Dimethylallyl diphosphate + H2O + NAD+ | cytosol | 1.17.1.2 | CYJ26_RS09720 or rpsA | -
Dimethylallyltranstransferase | Dimethylallyl diphosphate + Isopentenyl diphosphate → Geranyl diphosphate + Diphosphate | cytosol | 2.5.1.1 | CYJ26_RS03765 | -
Geranyltranstransferase | Geranyl diphosphate + Isopentenyl diphosphate → Farnesyl diphosphate + Diphosphate | cytosol | 2.5.1.10 | CYJ26_RS09665 or CYJ26_RS03765 | -
Octaprenyl pyrophosphate synthase | Farnesyl diphosphate + 5 Isopentenyl diphosphate → All-trans-Octaprenyl diphosphate + 5 Diphosphate | cytosol | 2.5.1.90 | CYJ26_RS03765 | -
1-hydroxy-2-methyl-2-(E)-butenyl 4-diphosphate reductase (ipdp) | H+ + 1-hydroxy-2-methyl-2-(E)-butenyl 4-diphosphate + NADH → H2O + Isopentenyl diphosphate + NAD+ | cytosol | 1.17.1.2 | CYJ26_RS09720 or rpsA | -
2-oxoglutarate decarboxylase | 2-Oxoglutarate + H+ + Thiamine diphosphate → CO2 + Succinate semialdehyde-thiamin diphosphate anion | cytosol | 4.1.1.71 | WP_081449245.1 | -
Thiamin pyrophosphatase | H2O + Thiamine diphosphate → H+ + Phosphate + Thiamin monophosphate | cytosol | 3.6.1.15 | CYJ26_RS08760 | -
Thiamine-phosphate kinase | ATP + Thiamin monophosphate → ADP + Thiamine diphosphate | cytosol | 2.7.4.16 | WP_006549461.1 | -
3-methyl-2-oxobutanoate hydroxymethyltransferase | 3-Methyl-2-oxobutanoate + H2O + 5,10-Methylenetetrahydrofolate → 2-Dehydropantoate + 5,6,7,8-Tetrahydrofolate | cytosol | 2.1.2.11 | panB | -
2-dehydropantoate 2-reductase | 2-Dehydropantoate + H+ + NADPH → NADP+ + (R)-Pantoate | cytosol | 1.1.1.169 | ilvC | -
NAD diphosphatase | H2O + NAD+ → AMP + 2 H+ + NMN | cytosol | 3.6.1.9 | nudC or WP_006549295.1 | -
NAD kinase | ATP + NAD+ → ADP + H+ + NADP+ | cytosol | 2.7.1.23 | CYJ26_RS00025 | -
Nicotinamidase | H2O + Nicotinamide → Nicotinate + Ammonium | cytosol | 3.5.1.19 | WP_006548496.1 | -
Nicotinic acid mononucleotide pyrophosphorylase | ATP + H2O + Nicotinate + 5-Phospho-alpha-D-ribose 1-diphosphate → ADP + Nicotinate D-ribonucleotide + Phosphate + Diphosphate | cytosol | 6.3.4.21 | CYJ26_RS02625 | -
Riboflavin kinase | ATP + Riboflavin → ADP + FMN + H+ | cytosol | 2.7.1.26 | WP_081449160.1 | -
FMN adenylyltransferase | ATP + FMN + H+ → FAD + Diphosphate | cytosol | 2.7.7.2 | WP_081449160.1 | -
FMN reductase | FMN + H+ + NADH → Reduced FMN + NAD+ | cytosol | 1.5.1.42 | CYJ26_RS09635 or WP_006548927.1 or WP_006549151.1 | -
FMN reductase | FMN + H+ + NADPH → Reduced FMN + NADP+ | cytosol | 1.5.1.39 | CYJ26_RS09635 or WP_006549151.1 | -
Ribosylnicotinamide kinase | ATP + N Ribosylnicotinamide C11H15N2O5 → ADP + H+ + NMN | cytosol | 2.7.1.22 | CYJ26_RS01020 | -
Thiamine kinase | ATP + Thiamin → ADP + H+ + Thiamin monophosphate | cytosol | 2.7.1.89 | - | -
2-Methyl-4-amino-5-hydroxymethylpyrimidine diphosphatase | 2-Methyl-4-amino-5-hydroxymethylpyrimidine diphosphate + H2O → 4-Amino-2-methyl-5-phosphomethylpyrimidine + H+ + Phosphate | cytosol | - | CYJ26_RS08760 | -
Phosphomethylpyrimidine kinase | 4-Amino-2-methyl-5-phosphomethylpyrimidine + ATP → 2-Methyl-4-amino-5-hydroxymethylpyrimidine diphosphate + ADP | cytosol | 2.7.4.7 | WP_006547887.1 | -
Coproporphyrinogen oxidase (O2 required) | Coproporphyrinogen III + 2 H+ + O2 → 2 CO2 + 2 H2O + Protoporphyrinogen IX | cytosol | 1.3.3.3 | WP_006549537.1 | -
Protoporphyrinogen oxidase (aerobic) | 1.5 O2 + Protoporphyrinogen IX → 3 H2O + Protoporphyrin | cytosol | 1.3.3.4 | WP_006548823.1 | -
Ferrochelatase | Fe2+ + Protoporphyrin → 2 H+ + Protoheme | cytosol | 4.99.1.1 | WP_006547968.1 | -
Protoporphyrinogen oxidase (anaerobic) | 3 Fumarate + Protoporphyrinogen IX → Protoporphyrin + 3 Succinate | cytosol | 1.3.3.4 | WP_006548823.1 | -
Glutamate-1-semialdehyde aminotransferase | L-Glutamate 1-semialdehyde ⇌ 5-Amino-4-oxopentanoate | cytosol | 5.4.3.8 | WP_006547960.1 | -
Porphobilinogen synthase | 2 5-Amino-4-oxopentanoate → H+ + 2 H2O + Porphobilinogen | cytosol | 4.2.1.24 | WP_006547962.1 | -
Hydroxymethylbilane synthase | H2O + 4 Porphobilinogen → Hydroxymethylbilane + 4 Ammonium | cytosol | 4.3.1.8 | hemC | -
Uroporphyrinogen-III synthase | Hydroxymethylbilane → H2O + Uroporphyrinogen III | cytosol | 4.2.1.75 | WP_081449134.1 | -
Uroporphyrinogen decarboxylase (uroporphyrinogen III) | 4 H+ + Uroporphyrinogen III → 4 CO2 + Coproporphyrinogen III | cytosol | 4.1.1.37 | - | -
Glutamyl-tRNA reductase | L-Glutamyl-tRNA(Glu) + H+ + NADPH → L-Glutamate 1-semialdehyde + NADP+ + TRNA (Glu) | cytosol | 1.2.1.70 | WP_081449135.1 | -
Glutamyl-tRNA synthetase | ATP + L-Glutamate + TRNA (Glu) → AMP + L-Glutamyl-tRNA(Glu) + Diphosphate | cytosol | 6.1.1.24 | - | -
Hypothetical enyme | H2O + Pyridoxamine 5'-phosphate → Phosphate + Pyridoxamine | cytosol | 3.1.3.74 | CYJ26_RS04890 | -
Pyridoxamine kinase | ATP + Pyridoxamine → ADP + H+ + Pyridoxamine 5'-phosphate | cytosol | 2.7.1.35 | - | -
Pyridoxine 5-phosphate phosphatase | H2O + Pyridoxine 5'-phosphate → Phosphate + Pyridoxine | cytosol | 3.1.3.74 | WP_006547740.1 or CYJ26_RS04890 | -
Pyridoxine kinase | ATP + Pyridoxine → ADP + H+ + Pyridoxine 5'-phosphate | cytosol | 2.7.1.35 | - | -
Pyridoxal kinase | ATP + Pyridoxal → ADP + H+ + Pyridoxal 5'-phosphate | cytosol | 2.7.1.35 | - | -
Pyridoxal 5-phosphate phosphatase | H2O + Pyridoxal 5'-phosphate → Phosphate + Pyridoxal | cytosol | 3.1.3.74 | WP_006547740.1 or CYJ26_RS04890 | -

Subsystem: Cofactor and Prosthetic Group Biosynthesis